1386087.3 (emmamglass/PATHGENN): Reactions with no subsystem
Organism: Neisseria meningitidis LNP21362
90 reactions and 87 genes.
Gene identifiers with a prefix, such as nvn:NVIE_023040, appear to be sequence matches in KEGG and can belong to other species.

1. precorrin-6Y C5,15-methyltransferase (decarboxylating) (rxn04051_c), EC 2.1.1.132
   2 S-Adenosyl-L-methionine + Cobalt-precorrin 6B <-> Cobalt-precorrin 8 + CO2 + 2 S-Adenosyl-homocysteine + H+  (cytosol)
   Genes: nvn:NVIE_023040 or hav:AT03_05660 or tah:SU86_006525 or step:IC006_1623

2. S-adenosyl-L-methionine:tRNA 5-methylaminomethyl-2-thiouridinemethyltransferase (rxn14216_c), EC 2.1.1.61
   tRNA containing 5-aminomethyl-2-thiouridine + S-Adenosyl-L-methionine <-> tRNA containing 5-methylaminomethyl-2-thiouridylate + S-Adenosyl-homocysteine + H+  (cytosol)
   Genes: aqs:DKK66_00210

3. ATP:N-acetyl-D-glucosamine 1-phosphotransferase (rxn15882_c), EC 2.7.1.162
   ATP + N-Acetyl-beta-D-glucosamine <-> 2-acetamido-2-deoxy-1-O-phosphonato-alpha-D-glucopyranose + ADP + H+  (cytosol)
   Genes: nmm:NMBM01240149_1807 or mro:MROS_1678 or sino:SS05631_c38080

4. Nicotinate Nucleotide Pyrophosphate Phosphoribosyltransferase Carboxylating (rxn31437_c)
   5 PRPP + 3 Quinolinate + H+ -> 13 CO + 3 Nicotinate ribonucleotide + 6 PPi  (cytosol)
   Genes: nme:NMB0396

5. Methanol Hydrogen Peroxide Oxidoreductase (rxn31397_c), EC 1.11.1.21, 1.11.1.6, 1.11.1.7
   H2O2 + Methanol -> Formaldehyde + 2 H2O  (cytosol)
   Genes: nme:NMB0216

6. (FeFe)-hydrogenase (rxn35454_c), EC 1.12.7.2, 1.12.99.-
   2 Reducedferredoxin + 2 H+ <-> 2 Oxidizedferredoxin + H2  (cytosol)
   Genes: emi:Emin_1130 or thg:TCELL_1277 or ton:TON_1592

7. 2-oxoglutarate synthase (rxn31312_c), EC 1.2.7.3
   CO2 + H+ + Succinyl-CoA + Reducedferredoxin <-> CoA + 2-Oxoglutarate + Oxidizedferredoxin  (cytosol)
   Genes: vdi:Vdis_2275

8. rxn11735 (rxn11735_c), EC 6.4.1.7
   ATP + 2-Oxoglutarate + H2CO3 -> ADP + Phosphate + H+ + Oxalosuccinate  (cytosol)

9. thiosulfate reductase (rxn10615_c)
   H2S2O3 + H2 -> H+ + Sulfite + H2S  (cytosol)

10. Hydrogen Sulfide Nadp Oxidoreductase (rxn31408_c)
   H2S + 3 H2O + NADP <-> NADPH + 5 H+ + Sulfite  (cytosol)
   Genes: nme:NMB1151 or bmyc:DJ92_1849 or rpc:RPC_0660 or nmh:NMBH4476_1021

11. O3-Acetyl-L-serine acetate-lyase (adding hydrogen sulfide) (rxn33241_c), EC 2.5.1.47, 2.5.1.49
   H2S2O3 + O-Acetyl-L-serine + trdrd <-> L-Cysteine + Acetate + H+ + Sulfite + trdox  (cytosol)
   Genes: pfla:Pflav_073950 or nme:NMB0763

12. O-Succinylhomoserine (Thiol)-Lyase (rxn32907_c), EC 2.5.1.48
   L-Cysteine + O-Succinyl-L-homoserine -> Cystathionine + Succinate + H+  (cytosol)
   Genes: nme:NMB0802

13. Succinate dehydrogenase (ubiquinone) (rxn33444_c), EC 1.3.5.1
   Succinate -> 2 H+ + Fumarate  (cytosol)

14. Protein biosynthesis (protein_rxn)
   0.5 L-Alanine + 0.25 L-Arginine + 0.5 L-Asparagine + 0.5 L-Aspartate + 0.05 L-Cysteine + 0.25 L-Glutamine + 0.5 L-Glutamate + 0.5 Glycine + 0.05 L-Histidine + 0.5 L-Isoleucine + 0.5 L-Leucine + 0.5 L-Lysine + 0.25 L-Methionine + 0.5 L-Phenylalanine + 0.25 L-Proline + 0.5 L-Serine + 0.5 L-Threonine + 0.05 L-Tryptophan + 0.25 L-Tyrosine + 0.5 L-Valine + H2O + 20 ATP -> Protein biosynthesis + 20 ADP + 20 Phosphate  (cytosol)

15. Biomass Reaction (biomass_GmNeg)
   0.4 Protein biosynthesis + 0.15 RNA transcription + 0.05 DNA replication + 0.05 Lipid + 0.2 Cofactor Pool + 20 H2O + 20 ATP -> Biomass + 20 ADP + 20 Phosphate  (cytosol)

16. thiazole phosphate synthesis (rxn09310_c)
   ATP + L-Tyrosine + L-Cysteine + 1-deoxy-D-xylulose5-phosphate -> 4-Hydroxy-benzylalcohol + H2O + CO2 + PPi + AMP + L-Alanine + 2 H+ + 4-Methyl-5--2-phosphoethyl-thiazole  (cytosol)

17. N-Acetylmuramoyl-Ala amidohydrolase (rxn02875_c), EC 3.5.1.28
   N-Acetylmuramoyl-Ala + H2O <-> N-Acetyl-D-muramoate + L-Alanine  (cytosol)
   Genes: nme:NMB0456 or nmh:NMBH4476_1088 or rli:RLO149_c011420 or nme:NMB0987 or top:TOPB45_0428 or roc:HF520_02550 or ssp:SSP2357

18. 4-hydroxy-benzyl-alcohol dehydrogenase (rxn12239_c)
   NAD + 4-Hydroxy-benzylalcohol -> p-Hydroxybenzaldehyde + NADH + H+  (cytosol)

19. 1.3.1.10-RXN (rxn37889_c), EC 1.3.1.104, 1.3.1.39
   Acyl-[acyl-carrier protein] + NADP <-> trans-2,3-Dehydroacyl-[acyl-carrier protein] + NADPH + H+  (cytosol)
   Genes: nme:NMB0336

20. (S)-2-Acetolactate pyruvate-lyase (carboxylating) (rxn34626_c), EC 2.2.1.6
   2-Hydroxyethyl-ThPP + Pyruvate <-> TPP + (2S)-2-hydroxy-2-methyl-3-oxobutanoate  (cytosol)
   Genes: rub:GBA63_11955 or nme:NMB1576 or nms:NMBM01240355_1489

21. (S)-2-Aceto-2-hydroxybutanoate pyruvate-lyase (carboxylating) (rxn31792_c), EC 2.2.1.6
   2-Oxobutyrate + 2-Hydroxyethyl-ThPP <-> 2-Aceto-2-hydroxybutanoate + TPP  (cytosol)
   Genes: rub:GBA63_11955 or nme:NMB1576 or nms:NMBM01240355_1489

22. 2-Acetolactate pyruvate-lyase (carboxylating) (rxn33391_c), EC 2.2.1.6
   Pyruvate + 2-Hydroxyethyl-ThPP <-> TPP + ALCTT  (cytosol)
   Genes: rub:GBA63_11955 or nme:NMB1576 or nms:NMBM01240355_1489

23. Monocarboxylic acid amide amidohydrolase (rxn06522_c), EC 3.5.1.4
   Monocarboxylic acid amide + H2O <-> Carboxylic acid + NH3  (cytosol)
   Genes: vei:Veis_0353 or lagg:B0E33_10030

24. Dihydrolipoamide Dehydrogenase (rxn38078_c), EC 1.8.1.4
   Dihydrolipoamide + NAD <-> Lipoamide + NADH + H+  (cytosol)
   Genes: nme:NMB0957 or nmq:NMBM04240196_1214 or nme:NMB1344

25. 3-Methyl-2-Oxobutanoate:Lipoamide Oxidoreductase(Decarboxylating And Acceptor-2-Methylpropanoylating) (rxn30541_c), EC 1.2.4.4
   H+ + 3-Methyl-2-oxobutanoate + Lipoamide -> S-(2-Methylpropionyl)-dihydrolipoamide + CO2  (cytosol)
   Genes: phm:PSMK_10410

26. 2-oxoisovalerate dehydrogenase, putative / 3-methyl-2-oxobutanoate dehydrogenase, putative / branched-chain alpha-keto acid dehydrogenase E1 alpha subunit, putative (rxn31250_c), EC 1.2.4.4
   2-Oxo-3-methylvalerate + H+ + Lipoamide <-> S-(2-Methylbutanoyl)-dihydrolipoamide + CO2  (cytosol)
   Genes: phm:PSMK_10410

27. PYRUVATEDECARB-RXN (rxn38276_c), EC 1.2.4.1
   Pyruvate + H+ + Lipoamide -> S-Acetyldihydrolipoamide + CO2  (cytosol)
   Genes: nme:NMB1341

28. [enzyme]-S-sulfanylcysteine:tRNA-uridine sulfurtransferase(ATP-hydrolysing) (rxn14132_c), EC 2.8.1.4
   tRNA uridine + C15812 + ATP <-> tRNA containing s2U + C15811 + PPi + AMP  (cytosol)
   Genes: nme:NMB1556 or rxy:Rxyl_1354

29. tRNA containing 5-carboxymethylaminomethyl-2-thiouridine:oxygenoxidoreductase (rxn13976_c), EC 1.5.3.-
   tRNA containing cnm5s2U + H2O + O2 <-> tRNA containing 5-aminomethyl-2-thiouridine + H2O2 + Glyoxalate  (cytosol)
   Genes: aqs:DKK66_00210

30. Pled (rxn26310_c), EC 2.7.7.65
   2 GTP <-> cdiGMP + 2 PPi + 2 H+  (cytosol)
   Genes: pep:AQ505_20000 or dba:Dbac_1483 or fgg:FSB75_09435 or ccro:CMC5_062170

31. tRNA-guanine:queuine tRNA-ribosyltransferase (rxn06485_c), EC 2.4.2.29
   Base Q + tRNA guanine <-> tRNA queuine + Guanine  (cytosol)
   Genes: nme:NMB0719 or psf:PSE_3210

32. UDP-glucose:ditrans,octacis-undecaprenyl-phosphate glucose phosphotransferase (rxn16485_c), EC 2.7.8.31
   (2Z,6Z,10Z,14Z,18Z,22Z,26Z,30Z,34E,38E)-3,7,11,15,19,23,27,31,35,39,43-undecamethyltetratetraconta-2,6,10,14,18,22,26,30,34,38,42-undecaen-1-yl phosphate + UDP-glucose <-> alpha-D-Glucopyranosyl-diphospho-ditrans,octacis-undecaprenol + UMP  (cytosol)
   Genes: psin:CAK95_10775

33. ATP:adenylylsulfate 3'-phosphotransferase (rxn03372_c), EC 2.7.1.25
   ATP + Adenylylselenate <-> 3'-Phosphoadenylylselenate + ADP + H+  (cytosol)
   Genes: taz:TREAZ_1731 or lug:FPZ22_04235 or sno:Snov_3279 or rpt:Rpal_0824 or pmob:HG718_01310 or brk:CWS35_01960

34. NADH:(quinone-acceptor) oxidoreductase (rxn06429_c), EC 1.6.5.2
   Vitamin K + NADH + H+ <-> Reduced Vitamin K + NAD  (cytosol)
   Genes: esj:SJ05684_b55300 or meth:MBMB1_1731 or dat:HRM2_16600 or nfl:COO91_09406

35. Aconitate Hydratase, Glyoxysome (rxn35518_c), EC 4.2.1.3
   Citrate <-> Isocitrate  (cytosol)
   Genes: dex:HWD60_11570 or nmp:NMBB_1801

36. CTP:tRNA cytidylyltransferase (rxn16221_c), EC 2.7.7.72
   tRNA with a 3' cytidine + CTP <-> tRNA with a 3' CC + PPi + H+  (cytosol)
   Genes: bbat:Bdt_1797 or nme:NMB1241

37. ATP:tRNA adenylyltransferase (rxn16223_c), EC 2.7.7.72
   tRNA with a 3' CC + ATP <-> tRNA with a 3' CCA end + PPi + H+  (cytosol)
   Genes: bbat:Bdt_1797 or nme:NMB1241

38. Reduced-Riboflavin:Nad+ Oxidoreductase (rxn08521_c), EC 1.5.1.30, 1.5.1.41
   NADH + 2 H+ + Riboflavin <-> Reduced riboflavin + NAD  (cytosol)
   Genes: lje:BUE77_07795 or nma:NMA0614

39. Fadh2:Nad+ Oxidoreductase (rxn08458_c), EC 1.5.1.37
   NADH + FAD + H+ <-> NAD + FADH2  (cytosol)
   Genes: lje:BUE77_07795 or nma:NMA0614

40. Plastoquinol:oxidized-plastocyanin oxidoreductase (rxn12059_c), EC 1.10.9.1
   Plastoquinol-9 + 2 Oxidized plastocyanin <-> Plastoquinone A + 2 Reduced plastocyanin + 2 H+  (cytosol)
   Genes: syw:SYNW1841

41. Plastoquinol:oxidized-plastocyanin oxidoreductase (rxn11995_c), EC 1.10.9.1
   Plastoquinol-1 + 2 Oxidized plastocyanin <-> Plastoquinone-1 + 2 H+ + 2 Reduced plastocyanin  (cytosol)
   Genes: syw:SYNW1841

42. Udp-N-Acetyl-D-Galactosamine:D-Glucuronyl-N-Acetyl-1,3-Beta-D-Galactosaminylproteoglycan Beta-1,4-N-Acetylgalactosaminyltransferase (rxn06741_c), EC 2.4.1.175
   D-Glucuronyl-N-acetyl-1,3-beta-D-galactosaminylproteoglycan + UDP-N-acetyl-D-galactosamine <-> N-Acetyl-beta-D-galactosaminyl-1,4-beta-D-glucuronyl-N-acetyl-1,3- beta-D-galactosaminylproteoglycan + UDP  (cytosol)
   Genes: cph:Cpha266_2341

43. Alpha-D-Glucuronate:N-Acetyl-Beta-D-Galactosaminyl-(1->4)-Beta-D-Glucuronosyl-Proteoglycan 3-Beta-Glucuronosyltransferase (rxn07241_c), EC 2.4.1.226
   N-Acetyl-beta-D-galactosaminyl-(1->4)-beta-D- glucuronosylproteoglycan + UDPglucuronate <-> beta-D-Glucuronosyl-(1->3)-N-acetyl-beta-D-galactosaminyl-(1->4)- beta-D-glucuronosylproteoglycan + UDP  (cytosol)
   Genes: cph:Cpha266_2341

44. dTDPglucose 4-epimerase (rxn32605_c), EC 5.1.3.2
   dTDPglucose <-> dTDP-galactose  (cytosol)
   Genes: nma:NMA0190 or nme:NMB0064 or nmp:NMBB_0082 or nmz:NMBNZ0533_0083 or mbas:ALGA_1254

45. Malate Oxidase (rxn20161_c), EC 1.1.3.3
   O2 + L-Malate -> H2O2 + Oxaloacetate  (cytosol)
   Genes: acti:UA75_05545 or nme:NMB2096

46. Atp:L-Selenomethione S-Adenosyltransferase (rxn03264_c), EC 2.5.1.6
   H2O + ATP + Selenomethionine <-> Se-Adenosylselenomethionine + Phosphate + PPi + H+  (cytosol)
   Genes: nme:NMB1799

47. Protein N6 Octanoyl Lysine Sulfur Sulfurtransferase (rxn31528_c)
   2 S + Protein N6-(octanoyl)lysine + S-Adenosyl-L-methionine <-> Protein N6-(lipoyl)lysine + L-Methionine + H+ + 5'-Deoxyadenosine  (cytosol)
   Genes: nme:NMB1216

48. UDP-N-acetyl-D-glucosamine:protein-O-beta-N-acetyl-D-glucosaminyl transferase (rxn16520_c), EC 2.4.1.255
   [Protein]-L-serine + UDP-N-acetylglucosamine <-> [Protein]-3-O-(N-acetyl-D-glucosaminyl)-L-serine + UDP  (cytosol)
   Genes: app:CAP2UW1_1847

49. Histidinol dehydrogenase (rxn28381_c), EC 1.1.1.23
   H2O + 2 NAD + L-Histidinol <-> 2 NADH + 3 H+ + L-Histidine  (cytosol)
   Genes: nme:NMB1581

50. 4-(phosphonooxy)threonine:NAD oxidoreductase (rxn11663_c), EC 1.1.1.262
   NAD + 4-(Phosphonooxy)-threonine -> NADH + CO2 + 3-Amino-2-oxopropyl phosphate  (cytosol)
   Genes: nmp:NMBB_0207

51. 3'(2'),5'-BISPHOSPHATE-NUCLEOTIDASE-RXN (rxn32810_c), EC 3.1.3.7
   H2O + Adenosine 3-5-bisphosphate -> Phosphate + AMP  (cytosol)
   Genes: nme:NMB1824 or dal:Dalk_2742

52. Cytochrome C Oxidase (rxn33884_c), EC 1.7.2.1, 1.9.3.1
   O2 + 4 H+ + 4 Cytochrome c2+ <-> 2 H2O + 4 Cytochrome c3+  (cytosol)
   Genes: abs:AZOBR_p440047 or hhy:Halhy_4875 or vim:GWK91_14365

53. (5-L-Glutamyl)-Peptide:Se-Methylselenocysteine 5-Glutamyltransferase (rxn06817_c), EC 2.3.2.2
   Se-Methylselenocysteine + (5-L-Glutamyl)-peptide <-> 5-L-Glutamyl-Se-methylselenocysteine + Peptide  (cytosol)
   Genes: nme:NMB1057

54. gamma-glutamyltranspeptidase family protein (rxn31675_c), EC 2.3.2.2
   Leukotriene C4 + H2O <-> LTD4 + 2-Aminoglutaric acid  (cytosol)
   Genes: nme:NMB1057

55. Gamma Glutamyl Beta Aminopropiononitrile Amidohydrolase (rxn31443_c)
   2-Aminoglutaric acid + H+ + L-3-Cyanoalanine -> gamma-Glutamyl-3-aminopropiononitrile + H2O + CO2  (cytosol)
   Genes: nme:NMB1057

56. NCAIR synthetase and NCAIR mutase (rxn05229_c)
   ATP + H2CO3 + AIR -> ADP + Phosphate + H+ + 5'-Phosphoribosyl-4-carboxy-5-aminoimidazole  (cytosol)

57. L-Aspartate:ammonia ligase (ADP-forming) (rxn00339_c), EC 6.3.1.4
   ATP + NH3 + L-Aspartate -> L-Asparagine + ADP + Phosphate + H+  (cytosol)

58. Sodium Pump (rxn18910_c), EC 3.6.3.9, 7.2.2.l
   H2O [extracellular] + 2 K+ [extracellular] + 3 Na+ [extracellular] + ATP [cytosol] -> 2 K+ [cytosol] + 3 Na+ [cytosol] + ADP [cytosol] + Phosphate [cytosol] + H+ [cytosol]

59. Cofactor Pool (cofactor_rxn)
   0.005 Ca2+ + 0.005 BIOT + 0.005 PAN + 0.005 Pyridoxol + 0.005 Folate + 0.005 Nicotinamide + 0.005 ABEE + 0.005 Riboflavin + 0.005 Thiamin + 0.005 Co2+ + 0.005 Mn2+ + 0.005 Mg + 0.005 Na+ + 0.005 Fe2+ + 0.005 K+ + 0.005 Cl- + 0.005 Acetyl-CoA + 0.0005 CoA + 0.0005 FAD + 0.005 NAD + 0.005 NADH + 0.005 NADP + 0.005 NADPH + 0.005 ATP + 0.005 ADP + 0.5 Phosphate + 0.005 PPi + 0.005 GTP + 0.005 GDP -> Cofactor Pool  (cytosol)

60. RNA transcription (rna_rxn)
   0.5 CTP + 0.5 UTP + 2 ATP + 0.5 GTP + H2O -> RNA transcription + 2 ADP + 2 Phosphate + PPi  (cytosol)

61. DNA replication (dna_rxn)
   dATP + 0.5 dCTP + TTP + 0.5 dGTP + 4 ATP + H2O -> DNA replication + 4 ADP + 4 Phosphate + PPi  (cytosol)

62. Glycerol-3-Phosphate: Acyl-Coa Acyltransferase (16:0) (rxn10202_c), EC 2.3.1.15
   H+ + Glycerol-3-phosphate + Palmitoyl-CoA -> 1-hexadecanoyl-sn-glycerol 3-phosphate + CoA  (cytosol)

63. palmitoyl-1-acylglycerol-3-phosphate O-acyltransferase (rxn10211_c), EC 2.3.1.51
   Palmitoyl-CoA + 1-hexadecanoyl-sn-glycerol 3-phosphate -> CoA + 1,2-dihexadecanoyl-sn-glycerol 3-phosphate  (cytosol)

64. CDP-diacylglycerol synthetase (n-C16:0) (rxn08309_c), EC 2.7.7.41
   1,2-dihexadecanoyl-sn-glycerol 3-phosphate + CTP -> CDP-1,2-dihexadecanoylglycerol + PPi + H+  (cytosol)

65. Phosphatidylglycerol synthase (n-C16:0) (rxn09111_c), EC 2.7.8.5
   Glycerol-3-phosphate + CDP-1,2-dihexadecanoylglycerol -> Phosphatidylglycerophosphate dihexadecanoyl + CMP  (cytosol)

66. Lipid composition (lipid_rxn)
   0.005 Phosphatidylglycerophosphate ditetradecanoyl + 0.005 Phosphatidylglycerophosphate dihexadecanoyl + 0.005 Phosphatidylglycerol dioctadecanoyl + 0.005 Diglucosyl-1,2 dipalmitoylglycerol + 0.005 Diglucosyl-1,2 dimyristoylglycerol + 0.005 Monoglucosyl-1,2 dipalmitoylglycerol + 0.005 Monoglucosyl-1,2 dimyristoylglycerol -> Lipid  (cytosol)

67. Phosphatidate phosphatase (n-C16:0) (rxn09065_c), EC 3.1.3.4
   H2O + 1,2-dihexadecanoyl-sn-glycerol 3-phosphate -> Phosphate + H+ + 1,2-Diacyl-sn-glycerol dihexadecanoyl  (cytosol)

68. palmitoyl-UDP-glucosyltransferase (monoglucosyl) (rxn10280_c)
   1,2-Diacyl-sn-glycerol dihexadecanoyl + UDP-glucose -> UDP + Monoglucosyl-1,2 dipalmitoylglycerol  (cytosol)

69. palmitoyl-UDP-glucosyltransferase (diglucosyl) (rxn10271_c)
   Monoglucosyl-1,2 dipalmitoylglycerol + UDP-glucose -> Diglucosyl-1,2 dipalmitoylglycerol + UDP  (cytosol)

70. 4-amino-2-methyl-5-phosphomethylpyrimidine synthetase (rxn10095_c)
   H2O + AIR -> 2 Formate + 4 H+ + 4-Amino-5-phosphomethyl-2-methylpyrimidine  (cytosol)

71. Fatty Acid Biosynthesis (N-C18:0) (rxn10954_c)
   16 NADPH + 15 H+ + Acetoacetyl-ACP + 7 Malonyl-acyl-carrierprotein- -> 8 H2O + 16 NADP + 7 CO2 + 7 ACP + Octadecanoyl-ACP  (cytosol)

72. 1-octadecanoyl-sn-glycerol 3-phosphate O-acyltransferase (n-C18:0) (rxn08088_c), EC 2.3.1.51
   1-octadecanoyl-sn-glycerol 3-phosphate + Octadecanoyl-ACP + 2 H+ -> 1,2-dioctadecanoyl-sn-glycerol 3-phosphate + ACP  (cytosol)

73. CDP-diacylglycerol synthetase (n-C18:0) (rxn08311_c), EC 2.7.7.41
   CTP + 1,2-dioctadecanoyl-sn-glycerol 3-phosphate -> PPi + H+ + CDP-1,2-dioctadecanoylglycerol  (cytosol)

74. Phosphatidylglycerol synthase (n-C18:0) (rxn09113_c), EC 2.7.8.5
   CDP-1,2-dioctadecanoylglycerol + Glycerol-3-phosphate -> Phosphatidylglycerophosphate dioctadecanoyl + CMP  (cytosol)

75. phosphatidylglycerol phosphate phosphatase (n-C18:0) (rxn09106_c), EC 3.1.3.27
   H2O + Phosphatidylglycerophosphate dioctadecanoyl -> Phosphatidylglycerol dioctadecanoyl + Phosphate + H+  (cytosol)

76. glycerol-3-phosphate acyltransferase (C18:0) (rxn08551_c), EC 2.3.1.15
   H+ + Glycerol-3-phosphate + Octadecanoyl-ACP -> ACP + 1-octadecanoyl-sn-glycerol 3-phosphate  (cytosol)

77. glycerol-3-phosphate acyltransferase (C14:0) (rxn08547_c), EC 2.3.1.15
   Glycerol-3-phosphate + Myristoyl-ACP -> ACP + 1-tetradecanoyl-sn-glycerol 3-phosphate  (cytosol)

78. 1-tetradecanoyl-sn-glycerol 3-phosphate O-acyltransferase (n-C14:0) (rxn08084_c), EC 2.3.1.51
   1-tetradecanoyl-sn-glycerol 3-phosphate + H+ + Myristoyl-ACP -> 1,2-ditetradecanoyl-sn-glycerol 3-phosphate + ACP  (cytosol)

79. Phosphatidate phosphatase (n-C14:0) (rxn09063_c), EC 3.1.3.4
   1,2-ditetradecanoyl-sn-glycerol 3-phosphate + H2O -> Phosphate + H+ + 1,2-Diacyl-sn-glycerol ditetradecanoyl  (cytosol)

80. myristoyl-UDP-glucosyltransferase (monoglucosyl) (rxn10281_c)
   1,2-Diacyl-sn-glycerol ditetradecanoyl + UDP-glucose -> UDP + Monoglucosyl-1,2 dimyristoylglycerol  (cytosol)

81. myristoyl-UDP-glucosyltransferase (diglucosyl) (rxn10272_c)
   Monoglucosyl-1,2 dimyristoylglycerol + UDP-glucose -> Diglucosyl-1,2 dimyristoylglycerol + UDP  (cytosol)

82. CDP-diacylglycerol synthetase (n-C14:0) (rxn08307_c), EC 2.7.7.41
   CTP + 1,2-ditetradecanoyl-sn-glycerol 3-phosphate -> CDP-1,2-ditetradecanoylglycerol + PPi + H+  (cytosol)

83. Phosphatidylglycerol synthase (n-C14:0) (rxn09109_c), EC 2.7.8.5
   Glycerol-3-phosphate + CDP-1,2-ditetradecanoylglycerol -> Phosphatidylglycerophosphate ditetradecanoyl + CMP  (cytosol)

84. CYSTATHIONASE-RXN (rxn19346_c)
   H2O + (2R)-2-azaniumyl-4-{[(2R)-2-azaniumyl-2-carboxylatoethyl]sulfanyl}butanoate -> L-Cysteine + L-Homoserine  (cytosol)

85. L-Arginine,NADPH:oxygen oxidoreductase (nitric-oxide-forming) (rxn00399_c), EC 1.14.13.39
   NADPH + 3 O2 + 2 L-Arginine -> 2 H2O + NADP + H+ + 2 Citrulline + 2 NO  (cytosol)

86. Acetyl-Coa Carboxylase (Biotin-Dependent) (rxn34705_c), EC 6.4.1.2
   Carboxybiotin-carboxyl-carrier protein + Acetyl-CoA <-> Malonyl-CoA + Holo-[carboxylase]  (cytosol)
   Genes: nmh:NMBH4476_1032 or nmh:NMBH4476_1510

87. B-Ketoacyl Synthetase (Palmitate, N-C16:0) (rxn05291_c)
   14 NADPH + Acetyl-CoA + 20 H+ + 7 Malonyl-CoA -> 6 H2O + 14 NADP + 8 CoA + 7 CO2 + Palmitate  (cytosol)

88. biotin carboxylase (rxn34708_c), EC 6.3.4.14
   ATP + H2CO3 + Holo-[carboxylase] <-> ADP + Phosphate + H+ + Carboxybiotin-carboxyl-carrier protein  (cytosol)
   Genes: nme:NMB1861

89. Hydrogen selenide:NADP+ oxidoreductase (rxn06418_c), EC 1.8.1.2
   3 H2O + 3 NADPH + Selenide -> 3 NADP + 10 H+ + Selenite  (cytosol)

90. Hydrogen-sulfide:ferredoxin oxidoreductase (rxn32294_c), EC 1.8.7.1
   7 H+ + Selenite + 6 Reducedferredoxin -> 3 H2O + Selenide + 6 Oxidizedferredoxin  (cytosol)

Genes: nvn:NVIE_023040, hav:AT03_05660, tah:SU86_006525, step:IC006_1623, nmm:NMBM01240149_1807, mro:MROS_1678, sino:SS05631_c38080, nme:NMB0396, nme:NMB0216, emi:Emin_1130, thg:TCELL_1277, ton:TON_1592, nme:NMB0336, rub:GBA63_11955, nme:NMB1576, nms:NMBM01240355_1489, vei:Veis_0353, lagg:B0E33_10030, nme:NMB0957, nmq:NMBM04240196_1214, nme:NMB1344, nme:NMB0456, nmh:NMBH4476_1088, rli:RLO149_c011420, nme:NMB0987, top:TOPB45_0428, roc:HF520_02550, ssp:SSP2357, nme:NMB1556, rxy:Rxyl_1354, aqs:DKK66_00210, pep:AQ505_20000, dba:Dbac_1483, fgg:FSB75_09435, ccro:CMC5_062170, nme:NMB0719, psf:PSE_3210, nmh:NMBH4476_1032, nmh:NMBH4476_1510, psin:CAK95_10775, taz:TREAZ_1731, lug:FPZ22_04235, sno:Snov_3279, rpt:Rpal_0824, pmob:HG718_01310, brk:CWS35_01960, esj:SJ05684_b55300, meth:MBMB1_1731, dat:HRM2_16600, nfl:COO91_09406, nme:NMB1861, nme:NMB1151, bmyc:DJ92_1849, rpc:RPC_0660, nmh:NMBH4476_1021, vdi:Vdis_2275, dex:HWD60_11570, nmp:NMBB_1801, bbat:Bdt_1797, nme:NMB1241, lje:BUE77_07795, nma:NMA0614, syw:SYNW1841, pfla:Pflav_073950, nme:NMB0763, cph:Cpha266_2341, nma:NMA0190, nme:NMB0064, nmp:NMBB_0082, nmz:NMBNZ0533_0083, mbas:ALGA_1254, nme:NMB0802, acti:UA75_05545, nme:NMB2096, nme:NMB1799, nme:NMB1216, app:CAP2UW1_1847, phm:PSMK_10410, nme:NMB1581, nme:NMB1341, nmp:NMBB_0207, nme:NMB1824, dal:Dalk_2742, abs:AZOBR_p440047, hhy:Halhy_4875, vim:GWK91_14365, nme:NMB1057